A KEGG organism pathway
Organism: Planococcus liqunii (Prokaryotes > Bacteria > Bacilli > Planococcus)
The steps and any description are KEGG's general ones. This genome's genes are matched to them by orthology.
Only part of this genome's gene assignments is listed here.

Reaction sequence 1:
1. D-Fructose 6-phosphate => D-Glucosamine 6-phosphate. L-Glutamine + D-Fructose 6-phosphate <=> L-Glutamate + D-Glucosamine 6-phosphate (R00768, EC 2.6.1.16). Catalysed by glutamine---fructose-6-phosphate transaminase (isomerizing): glmS (QWY22_00955).
2. D-Glucosamine 6-phosphate => alpha-D-Glucosamine 1-phosphate. alpha-D-Glucosamine 1-phosphate <=> D-Glucosamine 6-phosphate (R02060, EC 5.4.2.10). Catalysed by phosphoglucosamine mutase: glmM (QWY22_00950).
3. alpha-D-Glucosamine 1-phosphate => N-Acetyl-alpha-D-glucosamine 1-phosphate. Acetyl-CoA + alpha-D-Glucosamine 1-phosphate <=> CoA + N-Acetyl-alpha-D-glucosamine 1-phosphate (R05332, EC 2.3.1.157). Catalysed by bifunctional UDP-N-acetylglucosamine pyrophosphorylase / glucosamine-1-phosphate N-acetyltransferase: glmU (QWY22_00260).
4. N-Acetyl-alpha-D-glucosamine 1-phosphate => UDP-N-acetyl-alpha-D-glucosamine. UTP + N-Acetyl-alpha-D-glucosamine 1-phosphate <=> Diphosphate + UDP-N-acetyl-alpha-D-glucosamine (R00416, EC 2.7.7.23). Catalysed by bifunctional UDP-N-acetylglucosamine pyrophosphorylase / glucosamine-1-phosphate N-acetyltransferase: glmU.
5. UDP-N-acetyl-alpha-D-glucosamine => UDP-N-acetyl-3-(1-carboxyvinyl)-D-glucosamine. Phosphoenolpyruvate + UDP-N-acetyl-alpha-D-glucosamine <=> UDP-N-acetyl-3-(1-carboxyvinyl)-D-glucosamine + Orthophosphate (R00660, EC 2.5.1.7). Catalysed by UDP-N-acetylglucosamine 1-carboxyvinyltransferase: murA (QWY22_15480), QWY22_15605.
6. UDP-N-acetyl-3-(1-carboxyvinyl)-D-glucosamine => UDP-N-acetylmuramate. UDP-N-acetylmuramate + NAD+ <=> UDP-N-acetyl-3-(1-carboxyvinyl)-D-glucosamine + NADH + H+ (R03191, EC 1.3.1.98). Catalysed by UDP-N-acetylmuramate dehydrogenase: murB (QWY22_02575). Alternatively: UDP-N-acetylmuramate + NADP+ <=> UDP-N-acetyl-3-(1-carboxyvinyl)-D-glucosamine + NADPH + H+ (R03192, EC 1.3.1.98). Catalysed by UDP-N-acetylmuramate dehydrogenase: murB.

Reaction sequence 2:
1. UDP-N-acetyl-alpha-D-glucosamine => UDP-2-acetamido-2,6-dideoxy-beta-L-arabino-hexos-4-ulose. UDP-N-acetyl-alpha-D-glucosamine <=> UDP-2-acetamido-2,6-dideoxy-beta-L-arabino-hexos-4-ulose + H2O (R09697, EC 4.2.1.115). Catalysed by UDP-N-acetylglucosamine 4,6-dehydratase: QWY22_15105.
2. UDP-2-acetamido-2,6-dideoxy-beta-L-arabino-hexos-4-ulose <=> UDP-2-acetamido-2,6-dideoxy-beta-L-lyxo-4-hexulose (R12553, EC 1.1.1.367). Catalysed by UDP-2-acetamido-2,6-beta-L-arabino-hexul-4-ose reductase: QWY22_15100.
3. UDP-2-acetamido-2,6-dideoxy-beta-L-lyxo-4-hexulose => UDP-2-acetamido-2,6-dideoxy-beta-L-talose. UDP-2-acetamido-2,6-dideoxy-beta-L-lyxo-4-hexulose + NADPH + H+ <=> UDP-2-acetamido-2,6-dideoxy-beta-L-talose + NADP+ (R12552, EC 1.1.1.367). Catalysed by UDP-2-acetamido-2,6-beta-L-arabino-hexul-4-ose reductase: QWY22_15100.
4. UDP-2-acetamido-2,6-dideoxy-beta-L-talose <=> UDP-N-acetyl-beta-L-fucosamine (R10676, EC 5.1.3.28). Catalysed by UDP-N-acetyl-L-fucosamine synthase: wecB (QWY22_15095).

Reaction sequence 3:
1. alpha-D-Glucose => alpha-D-Glucose 6-phosphate. ATP + alpha-D-Glucose <=> ADP + alpha-D-Glucose 6-phosphate (R01786, EC 2.7.1.2). Catalysed by glucokinase: QWY22_04920.
2. alpha-D-Glucose 6-phosphate => D-Glucose 1-phosphate. D-Glucose 1-phosphate <=> alpha-D-Glucose 6-phosphate (R00959, EC 5.4.2.2). Catalysed by phosphoglucomutase: QWY22_05645.
3. D-Glucose 1-phosphate => UDP-glucose. UTP + D-Glucose 1-phosphate <=> Diphosphate + UDP-glucose (R00289, EC 2.7.7.9). Catalysed by UTP--glucose-1-phosphate uridylyltransferase: galU (QWY22_14855), galU (QWY22_14940), galU (QWY22_15055).

Reaction sequence 4:
1. alpha-D-Galactose => alpha-D-Galactose 1-phosphate. ATP + alpha-D-Galactose <=> ADP + alpha-D-Galactose 1-phosphate (R01092, EC 2.7.1.6). Catalysed by galactokinase: QWY22_03595.
2. alpha-D-Galactose 1-phosphate => UDP-alpha-D-galactose. UDP-glucose + alpha-D-Galactose 1-phosphate <=> D-Glucose 1-phosphate + UDP-alpha-D-galactose (R00955, EC 2.7.7.12). Catalysed by UDPglucose--hexose-1-phosphate uridylyltransferase: galT (QWY22_03585).

Reaction sequence 5:
1. UDP-glucose => UDP-glucuronate. UDP-glucose + H2O + 2 NAD+ <=> UDP-glucuronate + 2 NADH + 2 H+ (R00286, EC 1.1.1.22). Catalysed by UDPglucose 6-dehydrogenase: QWY22_14895, QWY22_15065.
2. UDP-glucuronate <=> UDP-D-galacturonate (R01385, EC 5.1.3.6). Catalysed by UDP-glucuronate 4-epimerase: QWY22_15060.

Reaction sequence 6:
1. UDP-N-acetyl-alpha-D-glucosamine <=> UDP-N-acetyl-D-mannosamine (R00420, EC 5.1.3.14). Catalysed by UDP-N-acetylglucosamine 2-epimerase (non-hydrolysing): wecB (QWY22_14650).
2. UDP-N-acetyl-D-mannosamine => UDP-N-acetyl-D-mannosaminouronate. UDP-N-acetyl-D-mannosamine + 2 NAD+ + H2O <=> UDP-N-acetyl-D-mannosaminouronate + 2 NADH + 2 H+ (R03317, EC 1.1.1.336). Catalysed by UDP-N-acetyl-D-mannosaminuronic acid dehydrogenase: QWY22_14655.

Reaction sequence 7 (genes listed for only part of it):
1. UDP-N-acetyl-alpha-D-glucosamine => UDP-N-acetyl-2-amino-2-deoxy-D-glucuronate. UDP-N-acetyl-alpha-D-glucosamine + 2 NAD+ + H2O <=> UDP-N-acetyl-2-amino-2-deoxy-D-glucuronate + 2 NADH + 2 H+ (R00421, EC 1.1.1.136). Catalysed by UDP-N-acetyl-D-glucosamine/UDP-N-acetyl-D-galactosamine dehydrogenase: QWY22_14470.
2. UDP-N-acetyl-2-amino-2-deoxy-D-glucuronate <=> UDP-N-acetyl-D-galactosaminuronic acid. Reaction R08706.
3. From the substrate of step 1: UDP-N-acetyl-alpha-D-glucosamine <=> UDP-N-acetyl-D-galactosamine. Reaction R00418.
4. UDP-N-acetyl-D-galactosamine => UDP-N-acetyl-D-galactosaminuronic acid. UDP-N-acetyl-D-galactosamine + 2 NAD+ + H2O <=> UDP-N-acetyl-D-galactosaminuronic acid + 2 NADH + 2 H+ (R06894, EC 1.1.1.-). Catalysed by UDP-N-acetyl-D-glucosamine/UDP-N-acetyl-D-galactosamine dehydrogenase: QWY22_14470.

Further reactions:
* UDP-N-acetyl-alpha-D-glucosamine => UDP-2-acetamido-4-dehydro-2,6-dideoxyglucose. UDP-N-acetyl-alpha-D-glucosamine <=> UDP-2-acetamido-4-dehydro-2,6-dideoxyglucose + H2O (R10266, EC 4.2.1.135). Catalysed by UDP-N-acetylglucosamine 4,6-dehydratase: QWY22_14285, QWY22_14925, QWY22_15135.
* UDP-glucose <=> UDP-alpha-D-galactose (R00291, EC 5.1.3.2). Catalysed by UDP-glucose 4-epimerase: galE (QWY22_03590), galE (QWY22_14580), galE (QWY22_15030).
* D-Glucose 1-phosphate => ADP-glucose. ATP + D-Glucose 1-phosphate <=> Diphosphate + ADP-glucose (R00948, EC 2.7.7.27). Catalysed by glucose-1-phosphate adenylyltransferase: QWY22_01695, QWY22_01700.
* alpha-D-Glucose 6-phosphate <=> D-Fructose 6-phosphate (R13199, EC 5.3.1.9). Catalysed by glucose-6-phosphate isomerase: QWY22_14035.
* D-Fructose => D-Fructose 6-phosphate. ATP + D-Fructose <=> ADP + D-Fructose 6-phosphate (R00760, EC 2.7.1.4). Catalysed by fructokinase: QWY22_11185, QWY22_17005.

Name of this pathway: Biosynthesis of nucleotide sugars - Planococcus liqunii
KEGG pathway pliq01250
Class: Pathway map

Modules complete in this genome:
* UDP-Glc biosynthesis, Glc => UDP-Glc (M00549)
* UDP-Gal biosynthesis, Gal => UDP-Gal (M00554)
* UDP-L-FucNAc biosynthesis, UDP-GlcNAc => UDP-L-FucNAc (M00923)
* UDP-GlcNAc biosynthesis, prokaryotes, Fru-6P => UDP-GlcNAc (M00909)
* UDP-MurNAc biosynthesis, Fru-6P => UDP-MurNAc (M00995)
* UDP-GlcA/GalA biosynthesis, UDP-Glc => UDP-GlcA => UDP-GalA (M00999)
* UDP-ManNAcA biosynthesis, UDP-GlcNAc => UDP-ManNAcA (M01014)
